One subsystem of AGORA 1.03 Brevibacillus agri BAB-2500, a genome-scale metabolic model of Brevibacillus agri BAB-2500: 15 reactions and 29 genes.

reaction | equation | compartment | EC | gene rule | PMID
aldehyde dehydrogenase (aminoacetaldehyde, nad[c]) | Aminoacetaldehyde + Water + Nicotinamide adenine dinucleotide <-> Glycine + 2 proton + Nicotinamide adenine dinucleotide - reduced | cytosol | - | g.25856.CDS.4025 or g.25856.CDS.4215 or g.25856.CDS.1526 or g.25856.CDS.2347 or g.25856.CDS.2379 or g.25856.CDS.379 or g.25856.CDS.976 or g.25856.CDS.859 or g.25856.CDS.4983 | -
acetate kinase | acetate + ATP <-> Acetyl phosphate + ADP | cytosol | 2.7.2.1, 2.7.2.15 | g.25856.CDS.4590 | -
alcohol dehydrogenase (glycerol) | D-Glyceraldehyde + proton + Nicotinamide adenine dinucleotide - reduced <-> Glycerol + Nicotinamide adenine dinucleotide | cytosol | 1.1.1.21, 1.1.1.72 | g.25856.CDS.252 or g.25856.CDS.1120 or g.25856.CDS.681 or g.25856.CDS.1828 or g.25856.CDS.1414 or g.25856.CDS.2869 or g.25856.CDS.226 or g.25856.CDS.1876 or g.25856.CDS.3205 | -
alcohol dehydrogenase (butanol) | butanol + Nicotinamide adenine dinucleotide <-> Butanal + proton + Nicotinamide adenine dinucleotide - reduced | cytosol | 1.1.1, 1.1.1.- | g.25856.CDS.1287 | -
S lactate acetaldehyde lyase formate forming, irreversible | (S)-lactate -> acetaldehyde + Formate | cytosol | - | g.25856.CDS.3735 | -
acetaldehyde dehydrogenase (acetylating) | acetaldehyde + Coenzyme A + Nicotinamide adenine dinucleotide <-> Acetyl-CoA + proton + Nicotinamide adenine dinucleotide - reduced | cytosol | 1.2.1.10 | g.25856.CDS.1828 or g.25856.CDS.1120 | -
Acetyl-CoA:carbon-dioxide ligase (ADP-forming) | Acetyl-CoA + Carboxybiotin-carboxyl-carrier protein -> Holocarboxylase (biotin covalent bound to Lys residue of apoC) + Malonyl-CoA | cytosol | - | (g.25856.CDS.1754 or g.25856.CDS.2381) and (g.25856.CDS.1754 or g.25856.CDS.2265) | -
L-Lactate dehydrogenase (ubiquinone) | (S)-lactate + Ubiquinone-8 -> pyruvate + Ubiquinol-8 | cytosol | 1.1.2.3 | g.25856.CDS.4716 | -
D-Lactate Dehydrogenase | (R)-lactate + Nicotinamide adenine dinucleotide <-> proton + Nicotinamide adenine dinucleotide - reduced + pyruvate | cytosol | 1.1.1.28 | - | -
L-Lactate dehydrogenase, reversible | 2 Ferricytochrome c + (S)-lactate <-> 2 Ferrocytochrome C + 2 proton + pyruvate | cytosol | - | g.25856.CDS.4716 | -
L-Lactate dehydrogenase (menaquinone) | (S)-lactate + Menaquinone 8 -> Menaquinol 8 + pyruvate | cytosol | 1.1.2.3 | g.25856.CDS.4716 | -
Malic Enzyme (NADP) | (S)-malate(2-) + Nicotinamide adenine dinucleotide phosphate -> carbon dioxide + Nicotinamide adenine dinucleotide phosphate - reduced + pyruvate | cytosol | 1.1.1.40 | g.25856.CDS.2635 | -
Methylglyoxal Synthase | Dihydroxyacetone phosphate -> methylglyoxal + hydrogenphosphate | cytosol | 4.2.3.3 | g.25856.CDS.2312 | -
Lactoylglutathione Lyase | Reduced glutathione + methylglyoxal -> (R)-S-lactoylglutathionate(1-) | cytosol | 4.4.1.5 | g.25856.CDS.2328 | -
Hydroxyacylglutathione Hydrolase | Water + (R)-S-lactoylglutathionate(1-) -> Reduced glutathione + proton + (R)-lactate | cytosol | 3.1.2.6 | g.25856.CDS.3175 | -

Genes: g.25856.CDS.4025, g.25856.CDS.4215, g.25856.CDS.1526, g.25856.CDS.2347, g.25856.CDS.2379, g.25856.CDS.379, g.25856.CDS.976, g.25856.CDS.859, g.25856.CDS.4983, g.25856.CDS.1828, g.25856.CDS.1120, g.25856.CDS.1754, g.25856.CDS.2381, g.25856.CDS.2265, g.25856.CDS.4590, g.25856.CDS.252, g.25856.CDS.681, g.25856.CDS.1414, g.25856.CDS.2869, g.25856.CDS.226, g.25856.CDS.1876, g.25856.CDS.3205, g.25856.CDS.1287, g.25856.CDS.3175, g.25856.CDS.3735, g.25856.CDS.2328, g.25856.CDS.4716, g.25856.CDS.2635, g.25856.CDS.2312

Subsystem: Pyruvate metabolism